328812.163 (emmamglass/ProbioticsAndWomensHealth), a genome-scale metabolic model of Parabacteroides goldsteinii: subsystems with one or two reactions
The model file names no subsystems; reactions are grouped by the subsystem or pathway that their identifiers have in BiGG, VMH, KEGG or MetaCyc, so a group may be only a fragment of its pathway.
Identifiers like sde:Sde_2497 are KEGG genes, often of other species, which seem to stand in for this genome's matching genes.

Biosynthesis of 12-, 14- and 16-membered macrolides
1. rxn04312 (rxn04312_c), EC 2.4.1.317
   dTDP-6-deoxy-D-allose + 5-O-beta-D-Mycaminosyltylonolide ⇌ Demethyllactenocin + dTDP  (cytosol)
   Genes: ag:CAA06512

Phenylpropanoid biosynthesis
1. Beta-D-Glucosyl-2-Coumarinate Glucohydrolase (rxn33569_c), EC 3.2.1.21
   beta-D-Glucosyl-2-coumarinate + H2O ⇌ beta-D-Glucose + 2-Coumarinate  (cytosol)
   Genes: sde:Sde_2497 or now:GBF35_11770 or pary:A4V02_09075 or fgl:EM308_14110 or bfb:VU15_17150 or bxy:BXY_21750 or bhl:Bache_1480 or salh:HMF8227_00894 or pdi:BDI_3104 or fnk:E1750_16920 or btho:Btheta7330_04370
2. S-Adenosyl-L-Methionine:Caffeoyl-Coa 3-O-Methyltransferase (rxn33703_c), EC 2.1.1.104
   5-Hydroxyferuloyl-CoA + S-Adenosyl-L-methionine ⇌ Sinapoyl-CoA + S-Adenosyl-homocysteine + H+  (cytosol)
   Genes: pdi:BDI_3303

superpathway of cytosolic glycolysis (plants), pyruvate dehydrogenase and TCA cycle
1. 2-Oxoglutarate dehydrogenase complex (rxn17745_c), EC 1.2.1.M9, 1.2.4.2, 1.8.1.4
   NAD + CoA + 2-Oxoglutarate ⇌ NADH + CO2 + Succinyl-CoA  (cytosol)
   Genes: bxy:BXY_15210 or pdi:BDI_3052 or parc:CI960_07400

Biosynthesis of unsaturated fatty acids
1. rxn07573 (rxn07573_c), EC 1.1.1.-
   3-Oxostearoyl-CoA + NADPH + H+ ⇌ 3-Hydroxystearoyl-CoA + NADP  (cytosol)
   Genes: bhl:Bache_2967 or ptq:P700755_003869 or bfr:BF1434 or parc:CI960_04065 or abq:ABAZ39_18285 or ptb:DER53_13260 or vfu:vfu_A00108 or pdi:BDI_1496 or spoa:EQM13_17665

Butirosin and neomycin biosynthesis
1. FMN reductase (rxn13939_c), EC 1.5.1.-, 1.5.1.29, 1.5.1.38
   FMN + NADPH + H+ ⇌ FMNH2 + NADP  (cytosol)
   Genes: mvr:X781_13290 or bag:Bcoa_2162 or mpi:Mpet_2012 or csb:CLSA_c18180 or bis:DXK01_000135 or ag:BAE07058
2. FMNH2:NAD+ oxidoreductase (rxn03974_c), EC 1.5.1.-, 1.5.1.29, 1.5.1.39
   NAD + FMNH2 ⇌ NADH + FMN + H+  (cytosol)
   Genes: mpi:Mpet_2012 or csb:CLSA_c18180 or psil:PMA3_18105 or bis:DXK01_000135 or ag:BAE07058

N-Glycan biosynthesis
1. GDPmannose:dolichyl-phosphate O-beta-D-mannosyltransferase (rxn05918_c), EC 2.4.1.83
   Dolichyl phosphate + H+ + GDP-mannose ⇌ Dolichyl phosphate D-mannose + GDP  (cytosol)
   Genes: pdi:BDI_1302 or gsu:GSU1789 or thv:ADU37_CDS21580 or ppsc:EHS13_03545 or mag:amb1082 or ncl:C5F47_00335 or nmr:Nmar_0062

lactose degradation II
1. 3-Ketolactose Hydrolase (rxn38162_c), EC 3.2.1.23
   3-Ketolactose + H2O ⇌ 3-Keto-beta-D-galactose + beta-D-Glucose  (cytosol)
   Genes: elt:FGE20_08250 or alus:STSP2_02465 or fgi:OP10G_1010 or pdi:BDI_1976 or nao:Y958_30200 or bcac:CGC64_04240 or pbk:Back11_57910 or bcel:BcellWH2_02350 or sbx:CA265_13675 or ttf:THTE_2820 or bpb:bpr_I0691 or tep:TepRe1_0750 or pbu:L21SP3_02172 or bvu:BVU_0393 or bcac:CGC64_03515 or boa:Bovatus_00172 or lrs:PX52LOC_03356 or bcac:CGC64_01000 or bfr:BF0030 or sphe:GFH32_12385 or cja:CJA_2610 or btho:Btheta7330_02377 or pdi:BDI_0230 or pdi:BDI_3103 or tsc:TSC_c19250 or amu:Amuc_1667 or pbu:L21SP3_00392 or bth:BT_3293 or bth:BT_4050 or alus:STSP2_01427 or alus:STSP2_02529

enterobacterial common antigen biosynthesis
1. Udp-N-Acetyl-D-Glucosamine:Undecaprenyl-Phosphate N-Acetyl-D-Glucosamine Phosphotransferase (rxn08040_c), EC 2.7.8.33
   UDP-N-acetylglucosamine + Undecaprenylphosphate ⇌ UMP + Undecaprenyl diphospho N-acetyl-glucosamine  (cytosol)
   Genes: bun:Bun01g_39630 or bdo:EL88_13535 or sdj:NCTC13534_03421 or parc:CI960_04940 or ego:BBD34_06105 or gur:Gura_3046 or emg:BBD33_06670 or ffa:FFWV33_16615 or sphe:GFH32_08530

Glycosphingolipid biosynthesis - ganglio series
1. N-Acetyl-D-galactosaminyl-(N-acetylneuraminyl)-D-galactosyl-D- glucosylceramide N-acetylhexosaminohydrolase (rxn15478_c), EC 3.2.1.52
   GM2 + H2O ⇌ N-Acetyl-beta-D-galactosamine + GM3  (cytosol)
   Genes: grs:C7S20_18485 or bfg:BF638R_3111 or bfr:BF3819 or parc:CI960_18855 or bhl:Bache_1358 or mro:MROS_1591 or pdi:BDI_1272 or rbc:BN938_2026 or bfr:BF2136 or pdi:BDI_0665 or bxy:BXY_46370 or cpe:CPE1364 or ark:D6B99_12610 or gdj:Gdia_1396 or ssv:SSU98_0629 or phe:Phep_1388 or agi:FSB73_02400 or smb:smi_1537 or ssa:SSA_1144 or bcel:BcellWH2_03673 or ssut:TL13_1157 or bfg:BF638R_0386 or pgs:CPT03_04360 or bcac:CGC64_08295

unsaturated, even numbered fatty acid beta-oxidation
1. Atech2 (rxn32636_c), EC 4.2.1.119, 4.2.1.17, 4.2.1.55
   3-Hydroxybutanoyl-CoA ⇌ H2O + Crotonyl-CoA  (cytosol)
   Genes: dex:HWD60_13890

cyanate degradation
1. Carbonic acid hydro-lyase (rxn37640_c), EC 4.2.1.1
   H+ + H2CO3 ⇌ H2O + CO2  (cytosol)
   Genes: alg:AQULUS_11450 or parc:CI960_05445

Flavone and flavonol biosynthesis
1. beta-D-glucuronoside glucuronosohydrolase (rxn15725_c), EC 3.2.1.31
   Luteolin 7-O-[beta-D-glucuronosyl-(1->2)-beta-D-glucuronide]-4'-O-beta-D- glucuronide + H2O ⇌ Luteolin 7-O-beta-D-diglucuronide + beta-D-Glucuronic acid  (cytosol)
   Genes: stha:NCTC11429_03617 or dfe:Dfer_2609

Polyketide sugar unit biosynthesis
1. Dtdp-3-Amino-3,4,6-Trideoxy-D-Glucose:2-Oxoglutarate Aminotransferase (rxn04288_c), EC 2.6.1.-
   dTDP-3-oxo-4,6-dideoxy-D-glucose + L-Glutamate ⇌ dTDP-3-amino-3,4,6-trideoxy-D-glucose + 2-Oxoglutarate  (cytosol)
   Genes: plat:C6W10_35925

glycerol degradation V
1. Phosphoenolpyruvate:glycerone phosphotransferase (rxn00745_c), EC 2.7.1.121
   Glycerone + Phosphoenolpyruvate → Pyruvate + Glycerone-phosphate  (cytosol)
   Genes: parc:CI960_07095 or pdi:BDI_0630

Carbon fixation in photosynthetic organisms
1. Transketolase, Putative (rxn31366_c), EC 2.2.1.1
   D-fructose-6-phosphate + Glyceraldehyde3-phosphate ⇌ D-Xylulose5-phosphate + D-Erythrose4-phosphate  (cytosol)
   Genes: pdi:BDI_1668
2. Sedoheptulose 1,7-Bisphosphate D-Glyceraldehyde-3-Phosphate-Lyase (rxn31868_c), EC 4.1.2.-, 4.1.2.13
   D-Erythrose4-phosphate + Glycerone-phosphate ⇌ Sedoheptulose 1,7-bisphosphate  (cytosol)
   Genes: bcac:CGC64_16680 or parc:CI960_11645 or msd:MYSTI_03261

pyruvate fermentation to acetate and lactate I
1. Pyruvate Dehydrogenase (rxn30418_c), EC 1.2.1.-, 1.2.1.M10, 1.2.4.1
   NAD + CoA + Pyruvate ⇌ NADH + CO2 + Acetyl-CoA  (cytosol)
   Genes: pdi:BDI_3052 or parc:CI960_07400

molybdenum cofactor biosynthesis
1. ATP:molybdopterin adenylyltransferase (rxn16574_c), EC 2.7.7.75
   Molybdopterin + ATP ⇌ 5'-O-{[({[(5aR,8R,9aR)-2-amino-4-oxo-6-sulfanyl-7-sulfido-3,5,5a,8,9a,10-hexahydro-4H-pyrano[3,2-g]pteridin-8-yl]methoxy}phosphinato)oxy]phosphinato}adenosine + PPi  (cytosol)
   Genes: rpne:NCTC8284_03738
2. Adenylyl-Molybdopterin:Molybdate Molybdate Transferase (Amp-Forming) (rxn16583_c), EC 2.10.1.1
   Molybdate + 5'-O-{[({[(5aR,8R,9aR)-2-amino-4-oxo-6-sulfanyl-7-sulfido-3,5,5a,8,9a,10-hexahydro-4H-pyrano[3,2-g]pteridin-8-yl]methoxy}phosphinato)oxy]phosphinato}adenosine + H+ ⇌ Mo-molybdopterin + H2O + AMP  (cytosol)
   Genes: aai:AARI_04680 or iva:Isova_2221

Chloroalkane and chloroalkene degradation
1. Reduced Ferredoxin:Acetylene Oxidoreductase (Atp-Hydrolysing) (rxn06926_c), EC 1.18.6.1
   Ethyne + H2O + ATP + H+ + Reducedferredoxin ⇌ Ethylene + ADP + Phosphate + Oxidizedferredoxin  (cytosol)
   Genes: geo:Geob_2455 or mvn:Mevan_1152 or rto:RTO_03610
2. cis-3-Chloro-2-propene-1-ol:NAD+ oxidoreductase (rxn14089_c), EC 1.1.1.1
   cis-3-Chloro-2-propene-1-ol + NAD ⇌ cis-3-Chloroallyl aldehyde + NADH + H+  (cytosol)
   Genes: bfr:BF1290

superpathway of seleno-compound metabolism
1. O3-Acetyl-L-serine acetate-lyase (adding hydrogen sulfide) (rxn35480_c), EC 2.5.1.47
   O-Acetyl-L-serine + Selenide ⇌ Selenocysteine + Acetate  (cytosol)
   Genes: pdi:BDI_0970 or pfla:Pflav_073950

Biosynthesis of type II polyketide products
1. R09354 (rxn16195_c)
   Plicamycin → 4'-keto-mithramycin + 2 H+  (cytosol)
   Genes: ag:CAK50787
2. epsilon-rhodomycin-T acylhydrolase (rxn16178_c)
   epsilon-Rhodomycin T + H2O ⇌ 15-Demethoxy-epsilon-rhodomycin + H+ + Methanol  (cytosol)
   Genes: ag:AAA83422

Butanoate metabolism
1. Butanoyl-Coa:Phosphate Butanoyltransferase (rxn00871_c), EC 2.3.1.19
   Butyryl-CoA + Phosphate ⇌ Butanoylphosphate + CoA  (cytosol)
   Genes: gbm:Gbem_3151

C5-Branched dibasic acid metabolism
1. Itaconate--CoA ligase (ADP-forming) (rxn30152_c), EC 6.2.1.5
   Itaconate + ATP + CoA ⇌ Itaconyl-CoA + ADP + Phosphate  (cytosol)
   Genes: bth:BT_0787 or boa:Bovatus_00832

Polycyclic aromatic hydrocarbon degradation
1. Cis-4,5-Dihydroxycyclohexa-1(6),2-Diene-1,2-Dicarboxylate:Nad+ Oxidoreductase (rxn03587_c), EC 1.3.1.64
   Phthalate-4,5-cis-dihydrodiol + NAD → 4,5-Dihydroxyphthalate + NADH + H+  (cytosol)
   Genes: moc:BB934_42765

Fluorobenzoate degradation
1. 5-fluoromuconolactone lactonohydrolase (rxn07908_c), EC 3.1.1.45
   5-Fluoromuconolactone + H2O ⇌ F- + 2 H+ + Maleylacetate  (cytosol)
   Genes: thc:TCCBUS3UF1_17280 or llu:AKJ09_01258 or lgl:AO203_08880
2. 4-fluoromuconolactone lactonohydrolase (rxn07909_c), EC 3.1.1.45
   4-Fluoromuconolactone + H2O ⇌ 2 H+ + F- + Maleylacetate  (cytosol)
   Genes: thc:TCCBUS3UF1_17280 or llu:AKJ09_01258 or lgl:AO203_08880

Lysine degradation
1. L-Lysine 2,3-aminomutase (rxn00321_c), EC 5.4.3.2
   L-Lysine ⇌ L-beta-Lysine  (cytosol)
   Genes: pdi:BDI_0607

Biosynthesis of ansamycins
1. 1-deoxy-1-imino-D-erythrose 4-phosphate synthase (rxn38499_c), EC 2.2.1.1
   Aminofructose 6-phosphate + ribose-5-phosphate ⇌ Iminoerythrose 4-phosphate + Sedoheptulose7-phosphate  (cytosol)
   Genes: pdi:BDI_1668

Biosynthesis of type II polyketide backbone
1. R09259 (rxn16119_c)
   3,5,7,9,11,13,15-Heptaoxo-hexadecanoyl-[acp] ⇌ 7,9,12-Octaketide intermediate 1  (cytosol)
   Genes: svi:Svir_33710

Limonene and pinene degradation
1. 4-isopropenyl-7-methyloxepan-2-one lactonohydrolase (rxn14136_c), EC 3.1.1.83
   (4S,7R)-4-Isopropenyl-7-methyl-2-oxo-oxepanone + H2O → (3S)-6-Hydroxy-3-isopropenyl-heptanoate + H+  (cytosol)
   Genes: kphy:AOZ06_24390
2. Perillyl-alcohol:NAD+ oxidoreductase (rxn02772_c), EC 1.1.1.144
   Perillyl alcohol + NAD ⇌ Perillaldehyde + NADH + H+  (cytosol)
   Genes: ag:AAC25032

Caprolactam degradation
1. epsilon-Caprolactone lactonohydrolase (rxn02663_c), EC 3.1.1.-, 3.1.1.17
   2-Oxepanone + H2O → 6-Hydroxyhexanoate + H+  (cytosol)
   Genes: kphy:AOZ06_24390 or scn:Solca_0241 or psl:Psta_4204

Aminobenzoate degradation
1. Benzoyl phosphate phosphohydrolase (rxn01034_c), EC 3.6.1.7
   Benzoyl phosphate + H2O → Benzoate + Phosphate + H+  (cytosol)
   Genes: jar:G7057_10230
2. Acylamide aminohydrolase (rxn03869_c), EC 3.5.1.4
   Benzamide + H2O → NH3 + Benzoate  (cytosol)
   Genes: lagg:B0E33_10030

Kdo transfer to lipid IVA III (Chlamydia)
1. Cmp-3-Deoxy-D-Manno-Oct-2-Ulosonate:(Kdo)2-Lipid Iva 3-Deoxy-D-Manno-Oct-2-Ulosonate Transferase [(2->8) Glycosidic Bond-Forming] (rxn16607_c), EC 2.4.99.14
   CMP-KDO + kdo2-lipid iva ⇌ Kdo3-lipid IVA + CMP + H+  (cytosol)
   Genes: hor:Hore_18890 or parc:CI960_17625

Arachidonic acid metabolism
1. Glutathione: 15-HPETE oxidoreductase (rxn04841_c), EC 1.11.1.9
   15(S)-HPETE + 2 GSH → 15(S)-HETE + H2O + Oxidized glutathione  (cytosol)
   Genes: pce:PECL_1143
2. Glutathione: 5-HPETE oxidoreductase (rxn04840_c), EC 1.11.1.9
   5(S)-HPETE + 2 GSH → 5-HETE + H2O + Oxidized glutathione  (cytosol)
   Genes: pce:PECL_1143

S-methyl-5'-thioadenosine degradation III
1. S-Methyl-5'-Thioadenosine Amidohydrolase (rxn16503_c), EC 3.5.4.31
   5-Methylthioadenosine + H2O + H+ ⇌ 5'-Deoxy-5'-methylthioinosine + NH3  (cytosol)
   Genes: pdi:BDI_1084

Styrene degradation
1. Acrylamidase (rxn38278_c), EC 3.5.1.4
   Acrylamide + H2O → Acrylate + NH3  (cytosol)
   Genes: lagg:B0E33_10030

beta-alanine biosynthesis II
1. Propionate--Coa Ligase (rxn28089_c), EC 6.2.1.1, 6.2.1.17
   ATP + CoA + Propionate → PPi + AMP + H+ + Propionyl-CoA  (cytosol)
   Genes: rch:RUM_09930 or pdi:BDI_2255 or mrb:Mrub_1301

superpathway of (Kdo)2-lipid A biosynthesis
1. D-Arabinose-5-Phosphate Aldose-Ketose-Isomerase (rxn32044_c), EC 5.3.1.13
   D-Ribulose5-phosphate ⇌ D-Arabinose5-phosphate  (cytosol)
   Genes: pdi:BDI_2900

nylon-6 oligomer degradation
1. N-(6-Aminohexanoyl)-6-aminohexanoate amidohydrolase (rxn00044_c), EC 3.5.1.46
   N-(6-Aminohexanoyl)-6-aminohexanoate + H2O ⇌ 2 Epsilcapramine  (cytosol)
   Genes: ag:BAA05087

Penicillin and cephalosporin biosynthesis
1. Cephalosporin-C acetylhdrolase (rxn02196_c), EC 3.1.1.41
   Cephalosporin C + H2O ⇌ Deacetylcephalosporin C + Acetate + H+  (cytosol)
   Genes: srd:SD10_12510

Naphthalene degradation
1. Alcohol:Nad+ Oxidoreductase (rxn31891_c), EC 1.1.1.1
   (2-Naphthyl)methanol + NAD ⇌ 2-Naphthaldehyde + NADH + H+  (cytosol)
   Genes: bfr:BF1290
2. 1-Hydroxymethylnaphthalene:Nad+ Oxidoreductase (rxn04726_c), EC 1.1.1.1
   1-Naphthalenemethanol + NAD ⇌ 1-Naphthaldehyde + NADH + H+  (cytosol)
   Genes: bfr:BF1290

L-lysine biosynthesis I
1. L-Aspartate-4-Semialdehyde Hydro-Lyase (Adding Pyruvate And Cyclizing) (rxn01644_c), EC 4.2.1.52
   Pyruvate + L-Aspartate4-semialdehyde → Dihydrodipicolinate + 2 H2O + H+  (cytosol)

capsaicin biosynthesis
1. RXN-8926 (rxn25238_c)
   Isobutyryl-CoA + 3 H2O + H+ + 2 Malonyl-acyl-carrierprotein- ⇌ (E)-8-methyl-6-nonenoate + 4 O2 + CoA + 2 ACP  (cytosol)
2. rxn41088_c
   9 NADPH + 8 H+ + Isobutyryl-CoA + 2 Malonyl-acyl-carrierprotein- ⇌ 5 H2O + 9 NADP + CoA + 2 ACP + (E)-8-methyl-6-nonenoate  (cytosol)

urea degradation II
1. Urea Amidohydrolase (rxn30324_c), EC 3.5.1.5
   H2O + 2 H+ + Urea → CO2 + 2 NH3  (cytosol)

iron reduction and absorption
1. RXN-9458.ce (rxn25583_c)
   2 Fe2+ [extracellular] ⇌ 2 Fe2+ [cytosol]

glycolate degradation II
1. RXN-1744 (rxn23730_c)
   H+ + 6 Glycolate → 4 H2O + 2 CO2 + Acetate + 2 Succinate  (cytosol)

nitrogen fixation II (flavodoxin)
1. Reduced Flavodoxin:Dinitrogen Oxidoreductase (Atp-Hydrolysing) (rxn20288_c), EC 1.19.6.1
   6 Reduced-flavodoxins + H2O + ATP + 7 H+ + N2 ⇌ 6 Oxidized-flavodoxins + ADP + Phosphate + 2 NH3  (cytosol)

1,3-propanediol biosynthesis (engineered)
1. D-glucose transport in via proton symport (rxn05573_c)
   D-Glucose [extracellular] + H+ [extracellular] ⇌ D-Glucose [cytosol] + H+ [cytosol]

assimilatory sulfate reduction II
1. SULFITE-REDUCTASE-FERREDOXIN-RXN (rxn27266_c), EC 1.8.7.1
   6 Oxidized-ferredoxins + 3 H2O + H2S ⇌ 6 Reduced-ferredoxins + 6 H+ + Sulfite  (cytosol)

nitrite-dependent anaerobic methane oxidation
1. R09996 (rxn16842_c)
   2 NO ⇌ O2 + N2  (cytosol)